# Cardiolipin Biosynthesis CL(19:iso/15:0cyclo/19:iso/15:0cyclo) (SMP0676639)

Organism: Shewanella denitrificans (strain OS217 / ATCC BAA-1090 / DSM 15013)
Category: Metabolite Pathway / Metabolic
Propagated by homology from SMP0631107

## Summary
Phospholipids are membrane components in E. coli. The major phospholipids of E. coli are phosphatidylethanolamine, phosphatidylglycerol, and cardiolipin. All phospholipids contain sn-glycerol-3-phosphate esterified with fatty acids at the sn-1 and sn-2 positions. The reaction starts from a glycerone phosphate (dihydroxyacetone phosphate) produced in glycolysis. The glycerone phosphate is transformed into an sn-glycerol 3-phosphate (glycerol 3 phosphate) by NADPH-driven glycerol-3-phosphate dehydrogenase. sn-Glycerol 3-phosphate is transformed to a 1-acyl-sn-glycerol 3-phosphate (lysophosphatidic acid). This can be achieved by an sn-glycerol-3-phosphate acyltransferase that interacts either with a long-chain acyl-CoA or with an acyl-[acp]. The 1-acyl-sn-glycerol 3-phosphate is transformed into a 1,2-diacyl-sn-glycerol 3-phosphate (phosphatidic acid) through a 1-acylglycerol-3-phosphate O-acyltransferase. This compound is then converted into a CPD-diacylglycerol through a CTP phosphatidate cytididyltransferase. CPD-diacylglycerol can be transformed either into an L-1-phosphatidylserine or an L-1-phosphatidylglycerol-phosphate through a phosphatidylserine synthase or a phosphatidylglycerophosphate synthase, respectively. The L-1-phosphatidylserine transforms into L-1-phosphatidylethanolamine through a phosphatidylserine decarboxylase. On the other hand, L-1-phosphatidylglycerol-phosphate gets transformed into an L-1-phosphatidyl-glycerol through a phosphatidylglycerophosphatase. These 2 products combine to produce a cardiolipin and an ethanolamine. The L-1 phosphatidyl-glycerol can also interact with cardiolipin synthase resulting in a glycerol and a cardiolipin.